One subsystem of AGORA2 Escherichia coli O104 H4 str ON2010, a genome-scale metabolic model of Escherichia coli O104 H4 str ON2010, version 2.01: 6 reactions and 8 genes.

1. Carnityl-CoA dehydratse, EC 4.2.1.149
   L-Carnitinyl-CoA <=> crotonobetainyl-CoA + H2O  (cytosol)
   Genes: WP_000004399.1 or O77_RS0100705
   MetaNetX MNXR20191

2. 2,3-dihydroxybenzoate adenylate synthase, EC 2.7.7.58
   2,3-Dihydroxybenzoate + ATP + H+ => (2,3-Dihydroxybenzoyl)adenylate + Diphosphate  (cytosol)
   Genes: O77_RS0103405
   MetaNetX MNXR1543

3. Protein arginine iminohydrolase
   L-Arginyl-Protein + H2O + H+ <=> Ammonium + Protein L-citrulline  (cytosol)
   Genes: O77_RS0103060

4. NADPH protein-disulfide oxidoreductase
   NADP+ + Protein dithiol <=> H+ + NADPH + Protein disulfide  (cytosol)
   Genes: O77_RS0123405
   MetaNetX MNXR7442

5. triphosphoribosyl-dephospho-CoA synthase
   ATP + Dephospho-CoA + H+ <=> Adenine + 2-(5-triphosphoribosyl)-3-dephospho-CoA  (cytosol)
   Genes: O77_RS0114285 or WP_001295473.1

6. Peptide-methionine thioredoxin-disulfide S-oxidoreductase
   H2O + Peptide-L-methionine + Oxidized thioredoxin <=> Peptide-L-methionine (R)-S-oxide + Reduced thioredoxin  (cytosol)
   Genes: O77_RS0109925
   MetaNetX MNXR85179

Subsystem: Others